# Phenylalanine, tyrosine and tryptophan biosynthesis - Cupriavidus sp. EM10
KEGG pathway cupe00400
Organism: Cupriavidus sp. EM10 (Prokaryotes > Bacteria > Betaproteobacteria > Cupriavidus)
Genes are placed on KEGG's reference pathway by orthology. The organism may not use every step.
Only part of this genome's gene assignments is listed here.
Class: Metabolism > Amino acid metabolism

## Shikimate pathway, phosphoenolpyruvate + erythrose-4P => chorismate (module M00022, partly present)
1. Phosphoenolpyruvate + D-Erythrose 4-phosphate => 2-Dehydro-3-deoxy-D-arabino-heptonate 7-phosphate. Phosphoenolpyruvate + D-Erythrose 4-phosphate + H2O <=> 2-Dehydro-3-deoxy-D-arabino-heptonate 7-phosphate + Orthophosphate (R01826, EC 2.5.1.54). Catalysed by 3-deoxy-7-phosphoheptulonate synthase: KLP38_28070.
2. 2-Dehydro-3-deoxy-D-arabino-heptonate 7-phosphate => 3-Dehydroquinate. Reaction R03083.
3. 3-Dehydroquinate <=> 3-Dehydroshikimate. 3-Dehydroquinate <=> 3-Dehydroshikimate + H2O (R03084, EC 4.2.1.10). Catalysed by 3-dehydroquinate dehydratase II: aroQ (KLP38_14415).
4. 3-Dehydroshikimate <=> Shikimate. Shikimate + NADP+ <=> 3-Dehydroshikimate + NADPH + H+ (R02413, EC 1.1.1.25). Catalysed by shikimate dehydrogenase: aroE (KLP38_14370).
5. Shikimate => Shikimate 3-phosphate. Reaction R02412.
6. Shikimate 3-phosphate <=> 5-O-(1-Carboxyvinyl)-3-phosphoshikimate. Phosphoenolpyruvate + Shikimate 3-phosphate <=> Orthophosphate + 5-O-(1-Carboxyvinyl)-3-phosphoshikimate (R03460, EC 2.5.1.19). Catalysed by 3-phosphoshikimate 1-carboxyvinyltransferase: aroA (KLP38_03530).
7. 5-O-(1-Carboxyvinyl)-3-phosphoshikimate => Chorismate. 5-O-(1-Carboxyvinyl)-3-phosphoshikimate <=> Chorismate + Orthophosphate (R01714, EC 4.2.3.5). Catalysed by chorismate synthase: aroC (KLP38_06115).

## Further reactions
- 1-(2-Carboxyphenylamino)-1-deoxy-D-ribulose 5-phosphate <=> Indoleglycerol phosphate. 1-(2-Carboxyphenylamino)-1-deoxy-D-ribulose 5-phosphate <=> Indoleglycerol phosphate + CO2 + H2O (R03508, EC 4.1.1.48). Catalysed by indole-3-glycerol phosphate synthase: trpC (KLP38_15020).
- Indoleglycerol phosphate <=> L-Tryptophan. L-Serine + Indoleglycerol phosphate <=> L-Tryptophan + D-Glyceraldehyde 3-phosphate + H2O (R02722, EC 4.2.1.20). Catalysed by tryptophan synthase alpha chain: trpA (KLP38_11465).
- Indoleglycerol phosphate <=> Indole. Indoleglycerol phosphate <=> Indole + D-Glyceraldehyde 3-phosphate (R02340, EC 4.2.1.20). Catalysed by tryptophan synthase alpha chain: trpA.
- Indole => L-Tryptophan. L-Serine + Indole <=> L-Tryptophan + H2O (R00674, EC 4.2.1.20). Catalysed by tryptophan synthase alpha chain: trpA.

## Modules complete in this genome
- Tryptophan biosynthesis, chorismate => tryptophan (M00023)
